# Cardiolipin Biosynthesis CL(18:4(6Z,9Z,12Z,15Z)/18:2(9Z,12Z)/14:0/22:5(7Z,10Z,13Z,16Z,19Z)) (SMP0219838)

Organism: Homo sapiens
Category: Metabolic

## Summary
Cardiolipin (CL) is an important component of the inner mitochondrial membrane where it constitutes about 20% of the total lipid composition. It is essential for the optimal function of numerous enzymes that are involved in mitochondrial energy metabolism (Wikipedia). Cardiolipin biosynthesis occurs mainly in the mitochondria, but there also exists an alternative synthesis route for CDP-diacylglycerol that takes place in the endoplasmic reticulum. This second route may supplement this pathway. All membrane-localized enzymes are coloured dark green in the image. First, dihydroxyacetone phosphate (or glycerone phosphate) from glycolysis is used by the cytosolic enzyme glycerol-3-phosphate dehydrogenase [NAD(+)] to synthesize sn-glycerol 3-phosphate. Second, the mitochondrial outer membrane enzyme glycerol-3-phosphate acyltransferase esterifies an acyl-group to the sn-1 position of sn-glycerol 3-phosphate to form 1-acyl-sn-glycerol 3-phosphate (lysophosphatidic acid or LPA). Third, the enzyme 1-acyl-sn-glycerol-3-phosphate acyltransferase converts LPA into phosphatidic acid (PA or 1,2-diacyl-sn-glycerol 3-phosphate) by esterifying an acyl-group to the sn-2 position of the glycerol backbone. PA is then transferred to the inner mitochondrial membrane to continue cardiolipin synthesis. Fourth, magnesium-dependent phosphatidate cytidylyltransferase catalyzes the conversion of PA into CDP-diacylglycerol. Fifth, CDP-diacylglycerol--glycerol-3-phosphate 3-phosphatidyltransferase synthesizes phosphatidylglycerophosphate (PGP). Sixth, phosphatidylglycerophosphatase and protein-tyrosine phosphatase dephosphorylates PGP to form phosphatidylglycerol (PG). Last, cardiolipin synthase catalyzes the synthesis of cardiolipin by transferring a phosphatidyl group from a second CDP-diacylglycerol to PG. It requires a divalent metal cation cofactor.

## Proteins
Glycerol-3-phosphate dehydrogenase [NAD(+)], cytoplasmic (GPD1, P21695); 1-Acyl-sn-glycerol-3-phosphate acyltransferase epsilon (AGPAT5, Q9NUQ2); Phosphatidate cytidylyltransferase 2 (CDS2, O95674); CDP-diacylglycerol--glycerol-3-phosphate 3-phosphatidyltransferase, mitochondrial (PGS1, Q32NB8); Phosphatidylglycerophosphatase and protein-tyrosine phosphatase 1 (PTPMT1, Q8WUK0); Cardiolipin synthase (CRLS1, Q9UJA2)

## Metabolites
Cytidine monophosphate; Cytidine triphosphate; Dihydroxyacetone phosphate; Glycerol 3-phosphate; Linoleoyl-CoA; LysoPA(18:4(6Z,9Z,12Z,15Z)/0:0); NAD; NADH; PA(18:4(6Z,9Z,12Z,15Z)/18:2(9Z,12Z)); PG(16:0/16:0); Stearidonoyl-CoA

## Reactions among these elements
1. Dihydroxyacetone phosphate + NADH => Glycerol 3-phosphate + NAD; enzyme: Glycerol-3-phosphate dehydrogenase [NAD(+)], cytoplasmic (GPD1)
2. Stearidonoyl-CoA + Glycerol 3-phosphate => Coenzyme A + LysoPA(18:4(6Z,9Z,12Z,15Z)/0:0); enzyme: Glycerol-3-phosphate acyltransferase (GPAM)

## References
PMID 16678169, PMID 21173190, PMID 22409430, PMID 16460752, PMID 24549054, PMID 7772607, PMID 14702039, PMID 17974005